Methane metabolism in Bacteroidales bacterium UBA1219
Subsystem of 1950397.0 (lanl/friendlyNets), a genome-scale metabolic model of Bacteroidales bacterium UBA1219. It holds 4 reactions and 5 genes.
The model file names no subsystems; reactions are grouped by the subsystem or pathway that their identifiers have in BiGG, VMH, KEGG or MetaCyc, so a group may be only a fragment of its pathway.

1. ATP:D-fructose-6-phosphate 1-phosphotransferase, EC 2.7.1.11
   D-fructose-6-phosphate + ATP -> D-fructose-1,6-bisphosphate + ADP + H+  (cytosol)
   Genes: MDA3823722.1 or MDA3821417.1 or MDA3822058.1

2. D-fructose-1,6-bisphosphate D-glyceraldehyde-3-phosphate-lyase (glycerone-phosphate-forming), EC 4.1.2.13
   D-fructose-1,6-bisphosphate <-> Glycerone-phosphate + Glyceraldehyde3-phosphate  (cytosol)
   Genes: MDA3823259.1

3. (2R)-O-phospho-3-sulfolactate sulfo-lyase, EC 4.4.1.19
   Phosphoenolpyruvate + Sulfite -> (2R)-Phosphosulfolactate  (cytosol)
   Genes: MDA3821721.1

4. S-(hydroxymethyl)glutathione synthase, EC 4.4.1.22
   Formaldehyde + GSH <-> S-(Hydroxymethyl)glutathione  (cytosol)